KBase model GCF_002075285.2: Amino sugar and nucleotide sugar metabolism
Organism: Halomicronema hongdechloris C2206
15 reactions and 18 genes.
The model file names no subsystems; reactions are grouped by the subsystem or pathway that their identifiers have in BiGG, VMH, KEGG or MetaCyc, so a group may be only a fragment of its pathway.

reaction | equation | compartment | EC | gene rule | PMID
CDPglucose 4,6-hydro-lyase | CDP-glucose => H2O + CDP-4-dehydro-6-deoxy-D-glucose | cytosol | 4.2.1.45 | XM38_RS14595 | -
CTP:N-acetylneuraminate cytidylyltransferase | CTP + Neu5Ac => PPi + H+ + CMP-N-acetylneuraminate | cytosol | 2.7.7.43 | XM38_RS17860 and XM38_RS20220 | -
N-Acetyl-D-glucosamine-6-phosphate amidohydrolase | H2O + N-Acetyl-D-glucosamine 6-phosphate <=> Acetate + D-Glucosamine phosphate | cytosol | 3.5.1.25 | XM38_RS07170 | -
D-Glucosamine 1-phosphate 1,6-phosphomutase | D-Glucosamine1-phosphate <=> D-Glucosamine phosphate | cytosol | 5.4.2.10 | XM38_RS07095 and XM38_RS16375 | -
N-Acetyl-D-glucosamine 6-phosphate 2-epimerase | N-Acetyl-D-glucosamine 6-phosphate <=> N-Acetylmannosamine 6-phosphate | cytosol | 5.1.3.9 | XM38_RS19610 | -
UDP-6-sulfo-6-deoxyglucose sulfohydrolase | UDP-glucose + Sulfite <=> H2O + UDP-6-sulfoquinovose | cytosol | 3.13.1.1 | XM38_RS18655 | -
UDP-N-acetylmuramate:NADP+ oxidoreductase | NADP + UDP-MurNAc <=> NADPH + H+ + UDP-N-acetylglucosamine enolpyruvate | cytosol | 1.1.1.158, 1.3.1.98 | XM38_RS18245 | -
Phosphoenolpyruvate:UDP-N-acetyl-D-glucosamine 1-carboxyvinyl-transferase | UDP-N-acetylglucosamine + Phosphoenolpyruvate <=> Phosphate + UDP-N-acetylglucosamine enolpyruvate | cytosol | 2.5.1.7 | XM38_RS22755 | -
chitobiose N-acetylglucosaminohydrolase | H2O + Chitobiose => 2 N-Acetyl-D-glucosamine | cytosol | 3.2.1.52 | XM38_RS22630 | -
N-acetyl-D-glucosamine 2-epimerase | N-Acetyl-D-glucosamine <=> N-Acetyl-D-mannosamine | cytosol | 2.7.1.59, 5.1.3.8 | XM38_RS19625 | -
Acetyl-CoA:D-glucosamine-1-phosphate N-acetyltransferase | Acetyl-CoA + D-Glucosamine1-phosphate => CoA + H+ + N-Acetyl-D-glucosamine1-phosphate | cytosol | 2.3.1.157 | XM38_RS14665 | -
UTP:N-acetyl-alpha-D-glucosamine-1-phosphate uridylyltransferase | UTP + N-Acetyl-D-glucosamine1-phosphate <=> PPi + UDP-N-acetylglucosamine | cytosol | 2.7.7.23 | XM38_RS14665 | -
UDP-N-acetyl-D-glucosamine 2-epimerase | H2O + UDP-N-acetylglucosamine => UDP + N-Acetyl-D-mannosamine | cytosol | 3.2.1.183, 5.1.3.14 | XM38_RS20490 | -
UDP-N-acetyl-D-glucosamine 4-epimerase | UDP-N-acetylglucosamine <=> UDP-N-acetyl-D-galactosamine | cytosol | 5.1.3.2, 5.1.3.7 | XM38_RS14585 and XM38_RS19830 and XM38_RS24690 and XM38_RS19745 | -
UDP-N-acetyl-D-glucosamine 2-epimerase | UDP-N-acetylglucosamine <=> UDP-N-acetyl-D-mannosamine | cytosol | 5.1.3.14 | XM38_RS20490 | -

Genes: XM38_RS14595, XM38_RS17860, XM38_RS20220, XM38_RS20490, XM38_RS14585, XM38_RS19830, XM38_RS24690, XM38_RS19745, XM38_RS07170, XM38_RS19610, XM38_RS18655, XM38_RS18245, XM38_RS22755, XM38_RS22630, XM38_RS14665, XM38_RS19625, XM38_RS07095, XM38_RS16375